# Cardiolipin Biosynthesis CL(22:5(7Z,10Z,13Z,16Z,19Z)/18:0/18:4(6Z,9Z,12Z,15Z)/16:0) (SMP0239131)

Organism: Homo sapiens
Category: Metabolite Pathway / Metabolic

## Summary
Cardiolipin (CL) is an important component of the inner mitochondrial membrane where it constitutes about 20% of the total lipid composition. It is essential for the optimal function of numerous enzymes that are involved in mitochondrial energy metabolism (Wikipedia). Cardiolipin biosynthesis occurs mainly in the mitochondria, but there also exists an alternative synthesis route for CDP-diacylglycerol that takes place in the endoplasmic reticulum. This second route may supplement this pathway. All membrane-localized enzymes are coloured dark green in the image. First, dihydroxyacetone phosphate (or glycerone phosphate) from glycolysis is used by the cytosolic enzyme glycerol-3-phosphate dehydrogenase [NAD(+)] to synthesize sn-glycerol 3-phosphate. Second, the mitochondrial outer membrane enzyme glycerol-3-phosphate acyltransferase esterifies an acyl-group to the sn-1 position of sn-glycerol 3-phosphate to form 1-acyl-sn-glycerol 3-phosphate (lysophosphatidic acid or LPA). Third, the enzyme 1-acyl-sn-glycerol-3-phosphate acyltransferase converts LPA into phosphatidic acid (PA or 1,2-diacyl-sn-glycerol 3-phosphate) by esterifying an acyl-group to the sn-2 position of the glycerol backbone. PA is then transferred to the inner mitochondrial membrane to continue cardiolipin synthesis. Fourth, magnesium-dependent phosphatidate cytidylyltransferase catalyzes the conversion of PA into CDP-diacylglycerol. Fifth, CDP-diacylglycerol--glycerol-3-phosphate 3-phosphatidyltransferase synthesizes phosphatidylglycerophosphate (PGP). Sixth, phosphatidylglycerophosphatase and protein-tyrosine phosphatase dephosphorylates PGP to form phosphatidylglycerol (PG). Last, cardiolipin synthase catalyzes the synthesis of cardiolipin by transferring a phosphatidyl group from a second CDP-diacylglycerol to PG. It requires a divalent metal cation cofactor.

## Reactions among these elements
1. Dihydroxyacetone phosphate + NADH => Glycerol 3-phosphate + NAD; catalyst: Glycerol-3-phosphate dehydrogenase [NAD(+)], cytoplasmic (GPD1)
2. Clupanodonoyl-CoA + Glycerol 3-phosphate => Coenzyme A + LysoPA(22:5(7Z,10Z,13Z,16Z,19Z)/0:0); catalyst: Glycerol-3-phosphate acyltransferase (GPAM)
3. LysoPA(22:5(7Z,10Z,13Z,16Z,19Z)/0:0) + Stearoyl-CoA => PA(22:5(7Z,10Z,13Z,16Z,19Z)/18:0) + Coenzyme A; catalyst: 1-Acyl-sn-glycerol-3-phosphate acyltransferase epsilon (AGPAT5)
4. Cytidine triphosphate + PA(22:5(7Z,10Z,13Z,16Z,19Z)/18:0) => Pyrophosphate + CDP-DG(22:5(7Z,10Z,13Z,16Z,19Z)/18:0); catalyst: Phosphatidate cytidylyltransferase 2 (CDS2)
5. CDP-DG(22:5(7Z,10Z,13Z,16Z,19Z)/18:0) + Glycerol 3-phosphate => PGP(22:5(7Z,10Z,13Z,16Z,19Z)/18:0) + Cytidine monophosphate; catalyst: CDP-diacylglycerol--glycerol-3-phosphate 3-phosphatidyltransferase, mitochondrial (PGS1)

## Proteins
Glycerol-3-phosphate dehydrogenase [NAD(+)], cytoplasmic (GPD1, P21695); 1-Acyl-sn-glycerol-3-phosphate acyltransferase epsilon (AGPAT5, Q9NUQ2); Phosphatidate cytidylyltransferase 2 (CDS2, O95674); CDP-diacylglycerol--glycerol-3-phosphate 3-phosphatidyltransferase, mitochondrial (PGS1, Q32NB8); Phosphatidylglycerophosphatase and protein-tyrosine phosphatase 1 (PTPMT1, Q8WUK0); Cardiolipin synthase (CRLS1, Q9UJA2); Glycerol-3-phosphate acyltransferase

## Genes in the diagram
GPAM

## Metabolites
CDP-DG(22:5(7Z,10Z,13Z,16Z,19Z)/18:0); Clupanodonoyl-CoA; Coenzyme A; Cytidine monophosphate; Cytidine triphosphate; Dihydroxyacetone phosphate; Glycerol 3-phosphate; Hydrogen Ion; LysoPA(22:5(7Z,10Z,13Z,16Z,19Z)/0:0); NAD; NADH; PA(22:5(7Z,10Z,13Z,16Z,19Z)/18:0); PG(16:0/16:0); PGP(22:5(7Z,10Z,13Z,16Z,19Z)/18:0); Phosphate; Pyrophosphate; Stearoyl-CoA; Water

## References
PMID 16678169, PMID 21173190, PMID 22409430, PMID 16460752, PMID 24549054, PMID 7772607, PMID 14702039, PMID 17974005